A KEGG organism pathway
Organism: Streptomyces sp. 71268 (Prokaryotes > Bacteria > Actinomycetota > Streptomyces)
Projected from a reference pathway through KEGG orthologs, so not all of it need apply to this organism.
Only part of this genome's gene assignments is listed here.

Reactions:
  1-Phosphatidyl-D-myo-inositol => Inositol 1-phosphate. 1-Phosphatidyl-D-myo-inositol + H2O <=> Inositol 1-phosphate + 1,2-Diacyl-sn-glycerol (R03332, EC 3.1.4.3). Catalysed by phospholipase C: OYE22_08165.
  3-Oxopropanoate => Acetyl-CoA. 3-Oxopropanoate + CoA + NAD+ <=> Acetyl-CoA + CO2 + NADH + H+ (R00705, EC 1.2.1.18, 1.2.1.27). Catalysed by malonate-semialdehyde dehydrogenase (acetylating) / methylmalonate-semialdehyde dehydrogenase: OYE22_22785, OYE22_31175.
  3-Oxopropanoate => Acetyl-CoA. 3-Oxopropanoate + CoA + NADP+ <=> Acetyl-CoA + CO2 + NADPH + H+ (R00706, EC 1.2.1.18). Catalysed by malonate-semialdehyde dehydrogenase (acetylating) / methylmalonate-semialdehyde dehydrogenase: OYE22_22785, OYE22_31175.
  Glycerone phosphate => D-Glyceraldehyde 3-phosphate. D-Glyceraldehyde 3-phosphate <=> Glycerone phosphate (R01015, EC 5.3.1.1). Catalysed by triosephosphate isomerase (TIM): tpiA (OYE22_27030).

Name of this pathway: Inositol phosphate metabolism - Streptomyces sp. 71268
KEGG pathway strz00562
Class: Metabolism > Carbohydrate metabolism
